Cardiolipin Biosynthesis CL(i-14:0/i-15:0/a-21:0/i-18:0) (SMP0062703, PW063658)

Organism: Homo sapiens
Category: Disease

Summary:
Cardiolipin (CL) is an important component of the inner mitochondrial membrane where it constitutes about 20% of the total lipid composition. It is essential for the optimal function of numerous enzymes that are involved in mitochondrial energy metabolism. (Wikipedia) Cardiolipin biosynthesis occurs mainly in the mitochondria, but there also exists an alternative synthesis route for CDP-diacylglycerol that takes place in the endoplasmic reticulum. This second route may supplement this pathway. All membrane-localized enzymes are coloured dark green in the image. First, dihydroxyacetone phosphate (or glycerone phosphate) from glycolysis is used by the cytosolic enzyme glycerol-3-phosphate dehydrogenase [NAD(+)] to synthesize sn-glycerol 3-phosphate. Second, the mitochondrial outer membrane enzyme glycerol-3-phosphate acyltransferase esterifies an acyl-group to the sn-1 position of sn-glycerol 3-phosphate to form 1-acyl-sn-glycerol 3-phosphate (lysophosphatidic acid or LPA). Third, the enzyme 1-acyl-sn-glycerol-3-phosphate acyltransferase converts LPA into phosphatidic acid (PA or 1,2-diacyl-sn-glycerol 3-phosphate) by esterifying an acyl-group to the sn-2 position of the glycerol backbone. PA is then transferred to the inner mitochondrial membrane to continue cardiolipin synthesis. Fourth, magnesium-dependent phosphatidate cytidylyltransferase catalyzes the conversion of PA into CDP-diacylglycerol. Fifth, CDP-diacylglycerol--glycerol-3-phosphate 3-phosphatidyltransferase synthesizes phosphatidylglycerophosphate (PGP). Sixth, phosphatidylglycerophosphatase and protein-tyrosine phosphatase dephosphorylates PGP to form phosphatidylglycerol (PG). Last, cardiolipin synthase catalyzes the synthesis of cardiolipin by transferring a phosphatidyl group from a second CDP-diacylglycerol to PG. It requires a divalent metal cation cofactor. Newly synthesized cardiolipins undergo remodeling, a process carried out by the enzyme tafazzin. A mutated tafazzin gene disrupts this post-synthetic remodeling and causes Barth syndrome (BTHS), an X-linked human disease (PMID: 16973164). BTHS patients seem to lack acyl specificity and consequently, many potential cardiolipin species can exist (PMID: 16226238).

Proteins:
Phosphatidate cytidylyltransferase 2 (CDS2, O95674); Cardiolipin synthase (CRLS1, Q9UJA2); CDP-diacylglycerol--glycerol-3-phosphate 3-phosphatidyltransferase, mitochondrial (PGS1, Q32NB8); Glycerol-3-phosphate acyltransferase 1, mitochondrial (GPAM, Q9HCL2); Glycerol-3-phosphate dehydrogenase [NAD(+)], cytoplasmic (GPD1, P21695); Phosphatidylglycerophosphatase and protein-tyrosine phosphatase 1 (PTPMT1, Q8WUK0); 1-acyl-sn-glycerol-3-phosphate acyltransferase epsilon (AGPAT5, Q9NUQ2)

Metabolites:
CDP-DG(a-21:0/i-18:0); CDP-DG(i-14:0/i-15:0); CL(i-14:0/i-15:0/a-21:0/i-18:0); Coenzyme A; Cytidine monophosphate; Cytidine triphosphate; Dihydroxyacetone phosphate; Glycerol 3-phosphate; Hydrogen Ion; Isopentadecanoyl-CoA; Isotetradecanoyl-CoA; LPA(i-14:0/0:0); NAD; NADH; PA(i-14:0/i-15:0); PG(i-14:0/i-15:0); PGP(i-14:0/i-15:0); Phosphate; Pyrophosphate; Water

Reactions and transport:
1. NADH + Dihydroxyacetone phosphate + Hydrogen Ion => NAD + Glycerol 3-phosphate; catalyst: Glycerol-3-phosphate dehydrogenase [NAD(+)], cytoplasmic (GPD1)
2. Isotetradecanoyl-CoA + Glycerol 3-phosphate => Coenzyme A + LPA(i-14:0/0:0); catalyst: Glycerol-3-phosphate acyltransferase 1, mitochondrial (GPAM)
3. LPA(i-14:0/0:0) + Isopentadecanoyl-CoA => Coenzyme A + PA(i-14:0/i-15:0); catalyst: 1-acyl-sn-glycerol-3-phosphate acyltransferase epsilon (AGPAT5)
4. Cytidine triphosphate + PA(i-14:0/i-15:0) => CDP-DG(i-14:0/i-15:0) + Pyrophosphate; catalyst: Phosphatidate cytidylyltransferase 2 (CDS2); EC 2.7.7.41
5. CDP-DG(i-14:0/i-15:0) + Glycerol 3-phosphate => PGP(i-14:0/i-15:0) + Cytidine monophosphate; catalyst: CDP-diacylglycerol--glycerol-3-phosphate 3-phosphatidyltransferase, mitochondrial (PGS1); EC 2.7.8.5
6. PGP(i-14:0/i-15:0) + Water => PG(i-14:0/i-15:0) + Phosphate; catalyst: Phosphatidylglycerophosphatase and protein-tyrosine phosphatase 1 (PTPMT1)
7. PG(i-14:0/i-15:0) + CDP-DG(a-21:0/i-18:0) => Cytidine monophosphate + CL(i-14:0/i-15:0/a-21:0/i-18:0); catalyst: Cardiolipin synthase (CRLS1)

Linked pathways:
Glycolysis via Dihydroxyacetone phosphate

References:
PMID 16678169, PMID 21173190, PMID 22409430, PMID 18238778, PMID 16460752, PMID 24549054, PMID 7772607, PMID 14702039, PMID 17974005